One subsystem of iVS941_fixed (DanniD3/REI601M_lokaverkefni), a genome-scale metabolic model of an organism or community that the file does not name: 21 reactions.
The model file names no subsystems; reactions are grouped by the subsystem or pathway that their identifiers have in BiGG, VMH, KEGG or MetaCyc, so a group may be only a fragment of its pathway.

1. acetylornithine transaminase, EC 2.6.1.11
   2-Oxoglutarate + N2-Acetyl-L-ornithine <-> glu-L + N-Acetyl-L-glutamate 5-semialdehyde  (cytoplasm)

2. N-acetyl-g-glutamyl-phosphate reductase, EC 1.2.1.38
   Phosphate + NADP+ + N-Acetyl-L-glutamate 5-semialdehyde <-> H+ + NADPH + N-Acetyl-L-glutamyl 5-phosphate  (cytoplasm)

3. N-acetylglutamate synthase, EC 2.3.1.1
   glu-L + Acetyl-CoA -> H+ + N-Acetyl-L-glutamate + CoA  (cytoplasm)

4. acetylglutamate kinase, EC 2.7.2.8
   ATP C10H12N5O13P3 + N-Acetyl-L-glutamate -> ADP C10H12N5O10P2 + N-Acetyl-L-glutamyl 5-phosphate  (cytoplasm)

5. glutamate 5-kinase, EC 2.7.2.11
   glu-L + ATP C10H12N5O13P3 -> ADP C10H12N5O10P2 + L-Glutamate 5-phosphate  (cytoplasm)

6. glutamate-5-semialdehyde dehydrogenase, EC 1.2.1.41
   H+ + L-Glutamate 5-phosphate + NADH -> Phosphate + NAD+ + L-Glutamate 5-semialdehyde  (cytoplasm)

7. N-succinyl-L-glutamate amidohydrolase
   H2O + N-Succinyl-L-glutamate <-> glu-L + Succinate  (cytoplasm)

8. ornithine cyclodeaminase, EC 4.3.1.12
   Ornithine -> Ammonium + pro-L  (cytoplasm)

9. Ornithine Decarboxylase, EC 4.1.1.17
   H+ + Ornithine -> CO2 + Putrescine  (cytoplasm)

10. pyrroline-5-carboxylate reductase, EC 1.5.1.2, 1.5.99.8
   2 H+ + NADH + 1-Pyrroline-5-carboxylate -> NAD+ + pro-L  (cytoplasm)

11. 5-Aminopentanoate lipoate oxidoreductase cyclizing
   5-Aminopentanoate + Lipoate <-> D-Proline + Dihydrolipoate  (cytoplasm)

12. 4-aminobutyrate transaminase, EC 2.6.1.19
   2-Oxoglutarate + 4-Aminobutanoate -> glu-L + Succinic semialdehyde  (cytoplasm)

13. succinate-semialdehyde dehydrogenase NAD, EC 1.2.1.16, 1.2.1.24
   H2O + NAD+ + Succinic semialdehyde -> 2 H+ + NADH + Succinate  (cytoplasm)

14. succinate-semialdehyde dehydrogenase NADP, EC 1.2.1.16, 1.2.1.79
   NADP+ + H2O + Succinic semialdehyde -> 2 H+ + NADPH + Succinate  (cytoplasm)

15. carbamoyl-phosphate synthase glutamine-hydrolysing, EC 6.3.5.5
   2 ATP C10H12N5O13P3 + H2O + gln-L + Bicarbonate -> 2 H+ + Phosphate + glu-L + Carbamoyl phosphate + 2 ADP C10H12N5O10P2  (cytoplasm)

16. ornithine carbamoyltransferase, EC 2.1.3.3
   Carbamoyl phosphate + Ornithine <-> H+ + Phosphate + citr-L  (cytoplasm)

17. argininosuccinate synthase, EC 6.3.4.5
   asp-L + ATP C10H12N5O13P3 + citr-L -> AMP C10H12N5O7P + H+ + Diphosphate + N(omega)-(L-Arginino)succinate  (cytoplasm)

18. argininosuccinate lyase, EC 4.3.2.1
   N(omega)-(L-Arginino)succinate <-> Fumarate + arg-L  (cytoplasm)

19. arginine decarboxylase, EC 4.1.1.19
   H+ + arg-L -> CO2 + Agmatine  (cytoplasm)

20. agmatinase, EC 3.5.3.11
   H2O + Agmatine -> Putrescine + Urea CH4N2O  (cytoplasm)

21. 5-methylthioadenosine phosphorylase, EC 2.4.2.28
   Phosphate + 5-Methylthioadenosine -> Adenine + 5-Methylthio-5-deoxy-D-ribose 1-phosphate  (cytoplasm)

Subsystem: Arginine and proline metabolism